Gut microbiome atlas model msp_0065: Thiamine metabolism
Organism: [Ruminococcus] sp. CAG:17 / Blautia sp. 2789STDY5608880 (metagenomic species pangenome msp_0065)
11 reactions.
The model file names no subsystems; reactions are grouped by the subsystem or pathway that their identifiers have in BiGG, VMH, KEGG or MetaCyc, so a group may be only a fragment of its pathway.

reaction | equation | compartment | EC | gene rule | PMID
ATP:4-amino-5-hydroxymethyl-2-methylpyrimidine 5-phosphotransferase | ATP + Toxopyrimidine -> ADP + 4-Amino-5-phosphomethyl-2-methylpyrimidine | cytosol | 2.7.1.49 | - | -
ATP:4-amino-2-methyl-5-phosphomethylpyrimidine phosphotransferase | ATP + 4-Amino-5-phosphomethyl-2-methylpyrimidine <-> ADP + 4-Amino-2-methyl-5-diphosphomethylpyrimidine | cytosol | 2.7.4.7 | - | -
2-Methyl-4-amino-5-hydroxymethylpyrimidine-diphosphate:4-methyl-5- | H+ + 4-Methyl-5--2-phosphoethyl-thiazole + 4-Amino-2-methyl-5-diphosphomethylpyrimidine <-> PPi + Thiamine phosphate | cytosol | 2.5.1.3 | - | -
ATP:thiamin-phosphate phosphotransferase | ATP + Thiamine phosphate <-> ADP + TPP | cytosol | 2.7.4.16 | - | -
Thiamin diphosphate phosphohydrolase | H2O + TPP -> Phosphate + H+ + Thiamine phosphate | cytosol | 3.6.1.15 | - | -
thiamin phosphatase, extracellular | H2O + Thiamine phosphate -> Phosphate + H+ + Thiamin | cytosol | 3.1.3.-, 3.1.3.2 | - | -
ATP:thiamin pyrophosphotransferase | ATP + Thiamin -> AMP + TPP | cytosol | 2.7.6.2 | - | -
ATP:thiamin pyrophosphotransferase | ATP + TPP <-> ADP + Thiamin triphosphate | cytosol | 2.7.4.15, 2.7.6.2 | - | -
ATP:4-methyl-5-(2-hydroxyethyl)-thiazole 2-phosphotransferase | ATP + 4-Methyl-5--2-hydroxyethyl-thiazole -> ADP + 4-Methyl-5--2-phosphoethyl-thiazole | cytosol | 2.7.1.50 | - | -
1-Deoxy-D-xylulose-5-phosphate pyruvate-lyase (carboxylating) | Pyruvate + H+ + Glyceraldehyde3-phosphate -> CO2 + 1-deoxy-D-xylulose5-phosphate | cytosol | 2.2.1.7 | - | -
L-cysteine:[ThiI] sulfurtransferase | L-Cysteine + C15811 <-> L-Alanine + C15812 | cytosol | 2.8.1.7 | - | -